2-deoxy-D-glucose 6-phosphate degradation in an organism or community that the file does not name
Subsystem of GCA_000742135.1 (dienerlab/2026_strain_course), a genome-scale metabolic model of an organism or community that the file does not name. It holds 6 reactions and 10 genes.

1. beta-D-Glucose:oxygen 1-oxidoreductase, EC 1.1.3.4
   O2 + beta-D-Glucose => H2O2 + Gluconolactone  (cytosol)

2. 2-Dehydro-3-deoxy-D-gluconate:NAD+ 5-oxidoreductase, EC 1.1.1.125
   NAD + 2-keto-3-deoxygluconate <=> H+ + NADH + 2,5-Diketo-3-deoxy-D-gluconate  (cytosol)
   Genes: KN046818_1_1762 or KN046818_1_2431 or KN046818_1_3328

3. D-Fructose 1,6-bisphosphate phosphohydrolase, EC 3.1.3.68
   H2O + D-fructose-1,6-bisphosphate => Phosphate + D-fructose-1-phosphate  (cytosol)
   Genes: KN046818_1_1763 or KN046818_1_801

4. rxn12188, EC 3.1.3.68
   H2O + D-fructose-1-phosphate => Phosphate + D-Fructose  (cytosol)
   Genes: KN046818_1_1763 or KN046818_1_801

5. 2-Deoxy-D-glucose 6-phosphate phosphohydrolase, EC 3.1.3.68
   H2O + 2-Deoxy-D-glucose 6-phosphate => Phosphate + H+ + 2-Deoxy-D-glucose  (cytosol)
   Genes: KN046818_1_1763 or KN046818_1_801

6. 2-deoxy-D-gluconate 3-dehydrogenase, EC 1.1.1.125
   NAD + 2-Deoxy-D-gluconate <=> H+ + NADH + 3-Dehydro-2-deoxy-D-gluconate  (cytosol)
   Genes: KN046818_1_1078 or KN046818_1_1079 or KN046818_1_1762 or KN046818_1_2203 or KN046818_1_2287 or KN046818_1_2431 or KN046818_1_3328 or KN046818_1_4365

Genes: KN046818_1_1762, KN046818_1_2431, KN046818_1_3328, KN046818_1_1763, KN046818_1_801, KN046818_1_1078, KN046818_1_1079, KN046818_1_2203, KN046818_1_2287, KN046818_1_4365